Pathway: Carbon metabolism - Bifidobacterium pseudocatenulatum
KEGG pathway bpsc01200
Organism: Bifidobacterium pseudocatenulatum (Prokaryotes > Bacteria > Actinomycetota > Bifidobacterium)
Genes are placed on KEGG's reference pathway by orthology. The organism may not use every step.
Class: Pathway map

Pentose phosphate pathway (Pentose phosphate cycle) (module M00004, complete in this genome):
1) beta-D-Glucose 6-phosphate => D-Glucono-1,5-lactone 6-phosphate. beta-D-Glucose 6-phosphate + NADP+ <=> D-Glucono-1,5-lactone 6-phosphate + NADPH + H+ (R02736, EC 1.1.1.363, 1.1.1.49). Catalysed by glucose-6-phosphate 1-dehydrogenase: BBPC_0710. Alternatively: beta-D-Glucose 6-phosphate + NAD+ <=> D-Glucono-1,5-lactone 6-phosphate + NADH + H+ (R10907, EC 1.1.1.363). Catalysed by glucose-6-phosphate 1-dehydrogenase: BBPC_0710.
2) D-Glucono-1,5-lactone 6-phosphate => 6-Phospho-D-gluconate. D-Glucono-1,5-lactone 6-phosphate + H2O <=> 6-Phospho-D-gluconate (R02035, EC 3.1.1.31). Catalysed by 6-phosphogluconolactonase: BBPC_0712.
3) 6-Phospho-D-gluconate => D-Ribulose 5-phosphate. 6-Phospho-D-gluconate + NADP+ <=> D-Ribulose 5-phosphate + CO2 + NADPH + H+ (R01528, EC 1.1.1.44). Catalysed by 6-phosphogluconate dehydrogenase: BBPC_0207, BBPC_0707. Alternatively: 6-Phospho-D-gluconate + NAD+ <=> D-Ribulose 5-phosphate + CO2 + NADH + H+ (R10221, EC 1.1.1.343). Catalysed by 6-phosphogluconate dehydrogenase: BBPC_0207, BBPC_0707.
4) D-Ribulose 5-phosphate <=> D-Xylulose 5-phosphate (R01529, EC 5.1.3.1). Catalysed by ribulose-phosphate 3-epimerase: BBPC_0984.
5) From the product of step 3: D-Ribulose 5-phosphate <=> D-Ribose 5-phosphate. D-Ribose 5-phosphate <=> D-Ribulose 5-phosphate (R01056, EC 5.3.1.6). Catalysed by ribose 5-phosphate isomerase A: BBPC_0376.
6) D-Ribose 5-phosphate + D-Xylulose 5-phosphate <=> Sedoheptulose 7-phosphate + D-Glyceraldehyde 3-phosphate. Sedoheptulose 7-phosphate + D-Glyceraldehyde 3-phosphate <=> D-Ribose 5-phosphate + D-Xylulose 5-phosphate (R01641, EC 2.2.1.1). Catalysed by transketolase: BBPC_0945.
7) Sedoheptulose 7-phosphate + D-Glyceraldehyde 3-phosphate <=> D-Erythrose 4-phosphate + D-Fructose 6-phosphate (R08575, EC 2.2.1.2). Catalysed by transaldolase: BBPC_0944.
8) D-Erythrose 4-phosphate + D-Xylulose 5-phosphate <=> D-Fructose 6-phosphate + D-Glyceraldehyde 3-phosphate. D-Fructose 6-phosphate + D-Glyceraldehyde 3-phosphate <=> D-Erythrose 4-phosphate + D-Xylulose 5-phosphate (R01067, EC 2.2.1.1). Catalysed by transketolase: BBPC_0945.
9) D-Fructose 6-phosphate <=> alpha-D-Glucose 6-phosphate. alpha-D-Glucose 6-phosphate <=> D-Fructose 6-phosphate (R13199, EC 5.3.1.9). Catalysed by glucose-6-phosphate isomerase: BBPC_0244.
10) alpha-D-Glucose 6-phosphate <=> beta-D-Glucose 6-phosphate (R02739, EC 5.3.1.9). Catalysed by glucose-6-phosphate isomerase: BBPC_0244.

Glycolysis, core module involving three-carbon compounds (module M00002, complete in this genome):
1) Glycerone phosphate <=> D-Glyceraldehyde 3-phosphate. D-Glyceraldehyde 3-phosphate <=> Glycerone phosphate (R01015, EC 5.3.1.1). Catalysed by triosephosphate isomerase (TIM): BBPC_0936.
2) D-Glyceraldehyde 3-phosphate <=> 3-Phospho-D-glyceroyl phosphate. D-Glyceraldehyde 3-phosphate + Orthophosphate + NAD+ <=> 3-Phospho-D-glyceroyl phosphate + NADH + H+ (R01061, EC 1.2.1.12). Catalysed by glyceraldehyde 3-phosphate dehydrogenase (phosphorylating): BBPC_1247.
3) 3-Phospho-D-glyceroyl phosphate <=> 3-Phospho-D-glycerate. ATP + 3-Phospho-D-glycerate <=> ADP + 3-Phospho-D-glyceroyl phosphate (R01512, EC 2.7.2.3). Catalysed by phosphoglycerate kinase: BBPC_0935.
4) 3-Phospho-D-glycerate <=> 2-Phospho-D-glycerate. 2-Phospho-D-glycerate <=> 3-Phospho-D-glycerate (R01518, EC 5.4.2.11). Catalysed by 2,3-bisphosphoglycerate-dependent phosphoglycerate mutase: BBPC_0405, BBPC_0897.
5) 2-Phospho-D-glycerate <=> Phosphoenolpyruvate. 2-Phospho-D-glycerate <=> Phosphoenolpyruvate + H2O (R00658, EC 4.2.1.11). Catalysed by enolase 1/2/3: BBPC_0725.
6) Phosphoenolpyruvate => Pyruvate. ATP + Pyruvate <=> ADP + Phosphoenolpyruvate (R00200, EC 2.7.1.40). Catalysed by pyruvate kinase: BBPC_0760.

Serine biosynthesis, glycerate-3P => serine (module M00020, complete in this genome):
1) 3-Phospho-D-glycerate => 3-Phosphonooxypyruvate. 3-Phospho-D-glycerate + NAD+ <=> 3-Phosphonooxypyruvate + NADH + H+ (R01513, EC 1.1.1.95). Catalysed by D-3-phosphoglycerate dehydrogenase / 2-oxoglutarate reductase: BBPC_1279.
2) 3-Phosphonooxypyruvate => O-Phospho-L-serine. O-Phospho-L-serine + 2-Oxoglutarate <=> 3-Phosphonooxypyruvate + L-Glutamate (R04173, EC 2.6.1.52). Catalysed by phosphoserine aminotransferase: BBPC_0410.
3) O-Phospho-L-serine => L-Serine. O-Phospho-L-serine + H2O <=> L-Serine + Orthophosphate (R00582, EC 3.1.3.3). Catalysed by phosphoserine phosphatase: BBPC_0598.

Citrate cycle, first carbon oxidation, oxaloacetate => 2-oxoglutarate (module M00010, complete in this genome):
1) Oxaloacetate + Acetyl-CoA <=> Citrate. Citrate + CoA <=> Acetyl-CoA + H2O + Oxaloacetate (R00351, EC 2.3.3.1). Catalysed by citrate synthase: BBPC_0495.
2) Citrate => Isocitrate. Citrate <=> cis-Aconitate + H2O (R01325, EC 4.2.1.3). Catalysed by aconitate hydratase: BBPC_1221. Then: Isocitrate <=> cis-Aconitate + H2O (R01900, EC 4.2.1.3). Catalysed by aconitate hydratase: BBPC_1221. Alternatively: Citrate <=> Isocitrate (R01324, EC 4.2.1.3). Catalysed by aconitate hydratase: BBPC_1221.
3) Isocitrate => 2-Oxoglutarate. Isocitrate + NADP+ <=> Oxalosuccinate + NADPH + H+ (R01899, EC 1.1.1.42). Catalysed by isocitrate dehydrogenase: BBPC_0884. Then: Oxalosuccinate <=> 2-Oxoglutarate + CO2 (R00268, EC 1.1.1.42). Catalysed by isocitrate dehydrogenase: BBPC_0884. Alternatively: Isocitrate + NADP+ <=> 2-Oxoglutarate + CO2 + NADPH + H+ (R00267, EC 1.1.1.42). Catalysed by isocitrate dehydrogenase: BBPC_0884.

Phosphate acetyltransferase-acetate kinase pathway, acetyl-CoA => acetate (module M00579, complete in this genome):
1) Acetyl-CoA <=> Acetyl phosphate. Acetyl-CoA + Orthophosphate <=> CoA + Acetyl phosphate (R00230, EC 2.3.1.8). Catalysed by phosphate acetyltransferase: BBPC_0785.
2) Acetyl phosphate <=> Acetate. ATP + Acetate <=> ADP + Acetyl phosphate (R00315, EC 2.7.2.1). Catalysed by acetate kinase: BBPC_0786.

Glycolysis (Embden-Meyerhof pathway), glucose => pyruvate (module M00001, partly present):
1) alpha-D-Glucose => alpha-D-Glucose 6-phosphate. ATP + alpha-D-Glucose <=> ADP + alpha-D-Glucose 6-phosphate (R01786, EC 2.7.1.2). Catalysed by glucokinase: BBPC_1689. Alternatively: Polyphosphate + alpha-D-Glucose <=> Polyphosphate + alpha-D-Glucose 6-phosphate (R02189, EC 2.7.1.63). Catalysed by polyphosphate glucokinase: BBPC_1070.
2) alpha-D-Glucose 6-phosphate <=> D-Fructose 6-phosphate. Reaction R13199 (BBPC_0244), as in step 9 of module M00004.
3) D-Fructose 6-phosphate => D-Fructose 1,6-bisphosphate. Reaction R00756 or R05805. No gene is listed for this step.
4) D-Fructose 1,6-bisphosphate <=> Glycerone phosphate + D-Glyceraldehyde 3-phosphate (R01068, EC 4.1.2.13). Catalysed by fructose-bisphosphate aldolase, class II: BBPC_0057.
5) Glycerone phosphate <=> D-Glyceraldehyde 3-phosphate. Reaction R01015 (BBPC_0936), as in step 1 of module M00002.
6) D-Glyceraldehyde 3-phosphate <=> 3-Phospho-D-glyceroyl phosphate. Reaction R01061 (BBPC_1247), as in step 2 of module M00002.
7) 3-Phospho-D-glyceroyl phosphate <=> 3-Phospho-D-glycerate. Reaction R01512 (BBPC_0935), as in step 3 of module M00002.
8) 3-Phospho-D-glycerate <=> 2-Phospho-D-glycerate. Reaction R01518 (BBPC_0405, BBPC_0897), as in step 4 of module M00002.
9) 2-Phospho-D-glycerate <=> Phosphoenolpyruvate. Reaction R00658 (BBPC_0725), as in step 5 of module M00002.
10) Phosphoenolpyruvate => Pyruvate. Reaction R00200 (BBPC_0760), as in step 6 of module M00002.

Further reactions:
  Acetyl-CoA => Malonyl-CoA. ATP + Acetyl-CoA + HCO3- <=> ADP + Orthophosphate + Malonyl-CoA (R00742, EC 6.4.1.2). Catalysed by acetyl-CoA/propionyl-CoA/long-chain acyl-CoA carboxylase, biotin carboxylase, biotin carboxyl carrier protein: BBPC_0266.
  Propanoyl-CoA => (S)-Methylmalonyl-CoA. ATP + Propanoyl-CoA + HCO3- <=> ADP + Orthophosphate + (S)-Methylmalonyl-CoA (R01859, EC 6.4.1.3). Catalysed by propionyl-CoA carboxylase beta subunit: BBPC_0267; acetyl-CoA/propionyl-CoA/long-chain acyl-CoA carboxylase, biotin carboxylase, biotin carboxyl carrier protein: BBPC_0266.
  Succinate <=> Fumarate. Quinone + Succinate <=> Hydroquinone + Fumarate (R02164, EC 1.3.5.1). Catalysed by succinate dehydrogenase flavoprotein subunit: BBPC_0661; succinate dehydrogenase iron-sulfur subunit: BBPC_0660.
  Phosphoenolpyruvate => Oxaloacetate. Orthophosphate + Oxaloacetate <=> H2O + Phosphoenolpyruvate + CO2 (R00345, EC 4.1.1.31). Catalysed by phosphoenolpyruvate carboxylase: BBPC_0015.
  Succinate <=> Succinyl-CoA. ATP + Succinate + CoA <=> ADP + Orthophosphate + Succinyl-CoA (R00405, EC 6.2.1.5). Catalysed by succinyl-CoA synthetase alpha subunit: BBPC_0968; succinyl-CoA synthetase beta subunit: BBPC_0969.
  D-Erythrose 4-phosphate + Glycerone phosphate => Sedoheptulose 1,7-bisphosphate. Sedoheptulose 1,7-bisphosphate <=> Glycerone phosphate + D-Erythrose 4-phosphate (R01829, EC 4.1.2.13). Catalysed by fructose-bisphosphate aldolase, class II: BBPC_0057.
  Glycine => L-Serine. 5,10-Methylenetetrahydrofolate + Glycine + H2O <=> Tetrahydrofolate + L-Serine (R00945, EC 2.1.2.1). Catalysed by glycine hydroxymethyltransferase: BBPC_1004.
  Glycine => Ammonia. Glycine + Tetrahydrofolate + NAD+ <=> 5,10-Methylenetetrahydrofolate + Ammonia + CO2 + NADH + H+ (R01221, EC 1.4.1.27). Catalysed by dihydrolipoyl dehydrogenase: BBPC_1057; glycine cleavage system H protein: BBPC_1472.
  Formate + Tetrahydrofolate => 10-Formyltetrahydrofolate. Tetrahydrofolate + Formate + ATP <=> ADP + Orthophosphate + 10-Formyltetrahydrofolate (R00943, EC 6.3.4.3). Catalysed by formate--tetrahydrofolate ligase: BBPC_0177.
  10-Formyltetrahydrofolate => 5,10-Methenyltetrahydrofolate. 5,10-Methenyltetrahydrofolate + H2O <=> 10-Formyltetrahydrofolate + H+ (R01655, EC 3.5.4.9). Catalysed by methylenetetrahydrofolate dehydrogenase (NADP+) / methenyltetrahydrofolate cyclohydrolase: BBPC_0755.
  5,10-Methenyltetrahydrofolate => 5,10-Methylenetetrahydrofolate. 5,10-Methylenetetrahydrofolate + NADP+ <=> 5,10-Methenyltetrahydrofolate + NADPH (R01220, EC 1.5.1.5). Catalysed by methylenetetrahydrofolate dehydrogenase (NADP+) / methenyltetrahydrofolate cyclohydrolase: BBPC_0755.
  5,10-Methylenetetrahydrofolate => 5-Methyltetrahydrofolate. 5-Methyltetrahydrofolate + NAD+ <=> 5,10-Methylenetetrahydrofolate + NADH + H+ (R07168, EC 1.5.1.54). Catalysed by methylenetetrahydrofolate reductase (NADH): BBPC_0859.
  Dihydrolipoylprotein => Lipoylprotein. Dihydrolipoylprotein + NAD+ <=> Lipoylprotein + NADH + H+ (R03815, EC 1.8.1.4). Catalysed by dihydrolipoyl dehydrogenase: BBPC_1057.
  D-Ribose 5-phosphate <=> 5-Phospho-alpha-D-ribose 1-diphosphate. ATP + D-Ribose 5-phosphate <=> AMP + 5-Phospho-alpha-D-ribose 1-diphosphate (R01049, EC 2.7.6.1). Catalysed by ribose-phosphate pyrophosphokinase: BBPC_1000, BBPC_1631.
  (Z)-But-2-ene-1,2,3-tricarboxylate <=> (2S,3R)-3-Hydroxybutane-1,2,3-tricarboxylate. (2S,3R)-3-Hydroxybutane-1,2,3-tricarboxylate <=> (Z)-But-2-ene-1,2,3-tricarboxylate + H2O (R04425, EC 4.2.1.99). Catalysed by aconitate hydratase A / 2-methylisocitrate dehydratase: BBPC_1221.
  Pyruvate => Acetyl-CoA. Pyruvate + CoA + NAD+ <=> Acetyl-CoA + CO2 + NADH + H+ (R00209, EC 1.2.1.104). Catalysed by dihydrolipoyl dehydrogenase: BBPC_1057.
  2-Oxoglutarate => Succinyl-CoA. 2-Oxoglutarate + CoA + NAD+ <=> Succinyl-CoA + CO2 + NADH + H+ (R08549, EC 1.2.1.105). Catalysed by dihydrolipoyl dehydrogenase: BBPC_1057.
  alpha-D-Glucose 6-phosphate <=> beta-D-Fructose 6-phosphate (R02740, EC 5.3.1.9). Catalysed by glucose-6-phosphate isomerase: BBPC_0244.
  L-Serine => Ammonia + Pyruvate. L-Serine <=> Pyruvate + Ammonia (R00220, EC 4.3.1.17, 4.3.1.19). Catalysed by L-serine dehydratase: BBPC_0730; threonine dehydratase: BBPC_1791, BBPC_1806.
  D-Gluconic acid => 6-Phospho-D-gluconate. ATP + D-Gluconic acid <=> ADP + 6-Phospho-D-gluconate (R01737, EC 2.7.1.12). Catalysed by gluconokinase: BBPC_0209.

Modules complete in this genome:
  Serine biosynthesis, glycerate-3P => serine (M00020)
  Citrate cycle, first carbon oxidation, oxaloacetate => 2-oxoglutarate (M00010)
  Glycolysis, core module involving three-carbon compounds (M00002)
  Pentose phosphate pathway (Pentose phosphate cycle) (M00004)
  PRPP biosynthesis, ribose-5P => PRPP (M00005)
  Pentose phosphate pathway, oxidative phase, glucose-6P => ribulose-5P (M00006)
  Pentose phosphate pathway, non-oxidative phase, fructose-6P => ribose-5P (M00007)
  Phosphate acetyltransferase-acetate kinase pathway, acetyl-CoA => acetate (M00579)
